One subsystem of M_Bacteroides_thetaiotaomicron_VPI_5482 (IdunBurgos/SteadierCom-Case-Studies), a genome-scale metabolic model of Bacteroides thetaiotaomicron: 4 reactions and 5 genes.
The model file names no subsystems; reactions are grouped by the subsystem or pathway that their identifiers have in BiGG, VMH, KEGG or MetaCyc, so a group may be only a fragment of its pathway.

- CMP-3-deoxy-D-manno-octulosonate + KDO-lipid IV(A) ⇌ CMP + H+ + KDO(2)-lipid IV(A) in the cytoplasm. 3-deoxy-D-manno-octulosonic acid transferase (EC 2.4.99.13), no gene assigned. MetaNetX MNXR3620.
- D-Arabinose 5-phosphate + H2O + Phosphoenolpyruvate ⇌ 3-Deoxy-D-manno-octulosonate 8-phosphate + phosphate in the cytoplasm. 3-deoxy-D-manno-octulosonic-acid 8-phosphate synthease, reversible (EC 2.5.1.55), encoded by 6666666.58896.peg.4609. MetaNetX MNXR3176.
- Sedoheptulose 7-phosphate ⇌ D-Glycero-D-manno-heptose 7-phosphate in the cytoplasm. sedoheptulose 7-phosphate isomerase (reversible) (EC 5.3.1.-), encoded by 6666666.58896.peg.497. MetaNetX MNXR19002.
- dTDP-4-dehydro-6-deoxy-L-mannose(2-) + H+ + NADPH ⇌ dTDP-L-rhamnose + NADP+ in the cytoplasm. dTDP-4-dehydrorhamnose reductase, reversible (EC 1.1.1.133), encoded by 6666666.58896.peg.487 or 6666666.58896.peg.762 or 6666666.58896.peg.1843. MetaNetX MNXR69950.

Subsystem: Lipopolysaccharide biosynthesis